Path2Models BMID000000141424: Peptidoglycan biosynthesis
Organism: Stigmatella aurantiaca (strain DW4/3-1)
14 reactions and 26 genes.
The model assigns no subsystems; reactions are grouped by the KEGG pathway of their KEGG reaction, so a group may be only a fragment of its pathway. Arrows are two-way because the pipeline did not curate directions.

- H(+) + UDP-N-acetylmuramoyl-L-alanyl-D-glutamyl-6-carboxy-L-lysyl-D-alanyl-D-alanine + ADP + phosphate ⇌ UDP-N-acetylmuramoyl-L-alanyl-D-gamma-glutamyl-meso-2,6-diaminoheptanedioate(4-) + ATP + D-alanyl-D-alanine in the intracellular. UDP-N-acetylmuramoyl-L-alanyl-D-glutamyl-meso-2,6-diaminoheptanedioate:D-alanyl-D-alanine ligase(ADP-forming) (EC 6.3.2.10, 6.3.2.15), encoded by STAUR_6266 or MetaCyc_GCZI_6266_MONOMER. KEGG R04617.
- H(+) + D-alanyl-D-alanine + ADP + phosphate ⇌ 2 D-alanine zwitterion + ATP in the intracellular. D-alanine:D-alanine ligase (ADP-forming) (EC 6.3.2.4), encoded by STAUR_3779 or STAUR_4567 or STAUR_6259 or STAUR_6406 or STAUR_6616 or MetaCyc_GCZI_4567_MONOMER or MetaCyc_GCZI_6259_MONOMER or MetaCyc_GCZI_6406_MONOMER. KEGG R01150.
- H(+) + ADP + UDP-N-acetyl-alpha-D-muramoyl-L-alanyl-gamma-D-glutamyl-L-lysyl-D-alanyl-D-alanine + phosphate ⇌ ATP + D-alanyl-D-alanine + UDP-N-acetylmuramoyl-L-alanyl-D-gamma-glutamyl-L-lysine(3-) in the intracellular. UDP-N-acetylmuramoyl-L-alanyl-D-glutamyl-L-lysine:alanyl-D-alanine ligase (ADP-forming) (EC 6.3.2.10), encoded by STAUR_6266. KEGG R04573.
- H(+) + UDP-N-acetylmuramoyl-L-alanyl-D-gamma-glutamyl-meso-2,6-diaminoheptanedioate(4-) + ADP + phosphate ⇌ ATP + meso-2,6-diaminopimelic acid dizwitterion + UDP-N-acetylmuramoyl-L-alanyl-D-glutamate(4-) in the intracellular. UDP-N-acetylmuramoyl-L-alanyl-D-glutamate:(L)-meso-2,6-diaminoheptanedioate gamma-ligase (ADP-forming) (EC 6.3.2.13), encoded by STAUR_6267 or MetaCyc_GCZI_6267_MONOMER. KEGG R02788.
- H(+) + ADP + phosphate + UDP-N-acetylmuramoyl-L-alanyl-D-glutamate(4-) ⇌ UDP-N-acetylmuramoyl-L-alaninate(3-) + ATP + D-glutamate in the intracellular. UDP-N-acetylmuramoyl-L-alanine:D-glutamate ligase(ADP-forming) (EC 6.3.2.9), encoded by STAUR_6264 or MetaCyc_GCZI_6264_MONOMER. KEGG R02783.
- H(+) + UDP-N-acetylmuramoyl-L-alaninate(3-) + ADP + phosphate ⇌ ATP + L-alanine zwitterion + UDP-N-acetyl-alpha-D-muramate in the intracellular. UDP-N-acetylmuramate:L-alanine ligase (ADP-forming) (EC 6.3.2.8), encoded by STAUR_6261 or MetaCyc_GCZI_6261_MONOMER. KEGG R03193.
- H(+) + NADH(2-) + UDP-N-acetyl-3-O-(1-carboxylatovinyl)-alpha-D-glucosamine ⇌ UDP-N-acetyl-alpha-D-muramate + NAD(+) in the intracellular. UDP-N-acetylmuramate:NADP+ oxidoreductase (EC 1.1.1.158), encoded by STAUR_6260. KEGG R03191.
- H(+) + UDP-N-acetyl-3-O-(1-carboxylatovinyl)-alpha-D-glucosamine + NADPH ⇌ NADP(+) + UDP-N-acetyl-alpha-D-muramate in the intracellular. UDP-N-acetylmuramate:NADP+ oxidoreductase (EC 1.1.1.158), encoded by STAUR_6260 or MetaCyc_GCZI_6260_MONOMER. KEGG R03192.
- H2O + Undecaprenyl diphosphate ⇌ H(+) + ditrans,octacis-undecaprenyl phosphate + phosphate in the intracellular. undecaprenyl-diphosphate phosphohydrolase (EC 3.6.1.27), encoded by STAUR_7299 or MetaCyc_GCZI_7299_MONOMER. KEGG R05627.
- undecaprenyldiphosphonato-N-acetylmuramoyl-L-alanyl-D-gamma-glutamyl-L-lysyl-D-alanyl-D-alanine + UMP(2-) ⇌ UDP-N-acetyl-alpha-D-muramoyl-L-alanyl-gamma-D-glutamyl-L-lysyl-D-alanyl-D-alanine + ditrans,octacis-undecaprenyl phosphate in the intracellular. UDPMurAc(oyl-L-Ala-D-gamma-Glu-L-Lys-D-Ala-D-Ala):undecaprenyl-phosphate phospho-N-acetylmuramoyl-pentapeptide-transferase (EC 2.7.8.13), encoded by STAUR_6265. KEGG R05629.
- UDP-N-acetylmuramoyl-L-alanyl-D-glutamyl-6-carboxy-L-lysyl-D-alanyl-D-alanine + ditrans,octacis-undecaprenyl phosphate ⇌ N-acetylmuramoyl-L-alanyl-D-glutamyl-meso-2,6-diaminopimelyl-D-alanyl-D-alanine-diphosphoundecaprenol + UMP(2-) in the intracellular. UDP-N-acetylmuramoyl-L-alanyl-gamma-D-glutamyl-meso-2,6-diaminopimeloyl-D-alanyl-D-alanine:undecaprenyl-phosphate phospho-N-acetylmuramoyl-pentapeptide-transferase (EC 2.7.8.13), encoded by STAUR_6265 or MetaCyc_GCZI_6265_MONOMER. KEGG R05630.
- H(+) + N-acetylmuramoyl-L-alanyl-D-glutamyl-meso-2,6-diaminopimelyl-D-alanyl-D-alanine-diphosphoundecaprenyl-N-acetylglucosamine + UDP ⇌ N-acetylmuramoyl-L-alanyl-D-glutamyl-meso-2,6-diaminopimelyl-D-alanyl-D-alanine-diphosphoundecaprenol + UDP-N-acetyl-alpha-D-glucosamine(2-) in the intracellular. UDP-N-acetyl-D-glucosamine:undecaprenyl-diphospho-N-acetylmuramoyl-L-alanyl-gamma-D-glutamyl-meso-2,6-diaminopimeloyl-D-alanyl-D-alanine 4-beta-N-acetylglucosaminlytransferase (EC 2.4.1.227), encoded by STAUR_6262 or MetaCyc_GCZI_6262_MONOMER. KEGG R05032, R06174.
- UDP-N-acetyl-alpha-D-glucosamine(2-) + phosphoenolpyruvate ⇌ UDP-N-acetyl-3-O-(1-carboxylatovinyl)-alpha-D-glucosamine + phosphate in the intracellular. Phosphoenolpyruvate:UDP-N-acetyl-D-glucosamine 1-carboxyvinyl-transferase (EC 2.5.1.7), encoded by STAUR_5697 or MetaCyc_GCZI_5697_MONOMER. KEGG R00660.
- H(+) + undecaprenyldiphosphonato-N-acetyl-(N-acetylglucosaminyl)muramoyl-L-alanyl-gamma-D-glutamyl-L-lysyl-D-alanyl-D-alanine + UDP ⇌ undecaprenyldiphosphonato-N-acetylmuramoyl-L-alanyl-D-gamma-glutamyl-L-lysyl-D-alanyl-D-alanine + UDP-N-acetyl-alpha-D-glucosamine(2-) in the intracellular. UDP-N-acetyl-D-glucosamine:N-acetyl-alpha-D-muramyl(oyl-L-Ala-gamma-D-Glu-L-Lys-D-Ala-D-Ala)-diphosphoundecaprenol 4-beta-N-acetylglucosaminlytransferase (EC 2.4.1.227), encoded by STAUR_6262 or MetaCyc_GCZI_6262_MONOMER. KEGG R05662, R06173.

Genes: STAUR_6266, MetaCyc_GCZI_6266_MONOMER, STAUR_6267, MetaCyc_GCZI_6267_MONOMER, STAUR_6261, MetaCyc_GCZI_6261_MONOMER, STAUR_6264, MetaCyc_GCZI_6264_MONOMER, STAUR_3779, STAUR_4567, STAUR_6259, STAUR_6406, STAUR_6616, MetaCyc_GCZI_4567_MONOMER, MetaCyc_GCZI_6259_MONOMER, MetaCyc_GCZI_6406_MONOMER, STAUR_5697, MetaCyc_GCZI_5697_MONOMER, STAUR_6260, MetaCyc_GCZI_6260_MONOMER, STAUR_7299, MetaCyc_GCZI_7299_MONOMER, STAUR_6262, MetaCyc_GCZI_6262_MONOMER, STAUR_6265, MetaCyc_GCZI_6265_MONOMER